PlantCoreMetabolism v1.3.0 (cropsinsilico/tissue-specific-FBA-models): guanosinenucleotidesless thanigreater thandenovoless than/igreater thanbiosynthesis
Organism: an organism or community that the file does not name
9 reactions and 15 genes.

1. IMP-DEHYDROG-RXN:NIL (IMP_DEHYDROG_RXN_c), EC 1.1.1.205
   0.7 aIMP + 0.3 IMP + NAD + H2O → NADH + 0.93 XANTHOSINE-5-PHOSPHATE + 1.63 H+ + 0.07 aXANTHOSINE-5-PHOSPHATE  (cytoplasm)
   Genes: Glyma.08G164100 or Glyma.15G263100

2. GMP-SYN-GLUT-RXN:GMP synthetase (glutamine-hydrolysing) (GMP_SYN_GLUT_RXN_c), EC 6.3.5.2
   0.93 XANTHOSINE-5-PHOSPHATE + H2O + 0.65 ATP + 0.07 aXANTHOSINE-5-PHOSPHATE + L-Glutamine + 0.35 aATP → 0.35 aPPI + 0.75 GMP + 0.19 aGMP + L-Glutamate + 1.2 H+ + 0.65 PPi + 0.06 aGMP + AMP  (cytoplasm)
   Genes: Glyma.05G208400 or Glyma.08G015000

3. GUANYL-KIN-RXN:Guanylate kinase (GUANYL_KIN_RXN_c), EC 2.7.4.8
   0.75 GMP + 0.19 aGMP + 0.78 H+ + 0.06 aGMP + 0.65 ATP + 0.35 aATP → 0.5 aGDP + 0.5 GDP + 0.5 ADP + 0.5 aADP  (cytoplasm)
   Genes: Glyma.15G102400 or Glyma.10G100800 or Glyma.08G237000 or Glyma.03G138200 or Glyma.02G182400 or Glyma.19G141200 or Glyma.13G210400

4. GDPKIN-RXN:NIL (GDPKIN_RXN_c), EC 2.7.4.6
   0.5 aGDP + 0.35 aATP + 0.65 ATP + 0.5 GDP ⇌ 0.5 ADP + 0.5 aADP + 0.65 GTP + 0.35 aGTP  (cytoplasm)
   Genes: Glyma.17G127400 or Glyma.05G045200

5. GUANYL-KIN-RXN:Guanylate kinase (GUANYL_KIN_RXN_p), EC 2.7.4.8
   0.5 GMP [plastid] + 0.5 GMP [plastid] + 0.1 aATP [plastid] + 1.4 H+ [cytoplasm] + 0.9 ATP [plastid] → 0.8 aGDP [plastid] + 0.8 ADP [plastid] + 0.2 GDP [plastid] + 0.2 aADP [plastid]
   Genes: Glyma.15G102400 or Glyma.10G100800 or Glyma.08G237000 or Glyma.03G138200 or Glyma.02G182400 or Glyma.19G141200 or Glyma.13G210400

6. GDPKIN-RXN:NIL (GDPKIN_RXN_p), EC 2.7.4.6
   0.9 ATP + 0.1 aATP + 0.2 GDP + 0.8 aGDP ⇌ 0.2 aADP + 0.6 H+ + 0.8 ADP + 0.1 aGTP + 0.9 GTP  (plastid)
   Genes: Glyma.17G127400 or Glyma.05G045200

7. GDPREDUCT-RXN:NIL (GDPREDUCT_RXN_p), EC 1.17.4.1
   Reduced thioredoxin + 0.2 GDP + 0.8 aGDP → 0.4 dGDP + Oxidized thioredoxin + 0.1 dGDP + 0.5 dGDP + H2O + 1.1 H+  (plastid)

8. DGDPKIN-RXN:NIL (DGDPKIN_RXN_p), EC 2.7.4.6
   0.1 dGDP + 0.1 H+ + 0.4 dGDP + 0.5 dGDP + 0.9 ATP + 0.1 aATP → 0.2 aADP + 0.4 dGTP + 0.8 ADP + 0.1 dGTP + 0.5 dGTP  (plastid)
   Genes: Glyma.03G109500 or Glyma.07G115900

9. GDPKIN-RXN:NIL (GDPKIN_RXN_m), EC 2.7.4.6
   0.1 aATP + 0.9 ATP + 0.8 aGDP + 0.2 GDP ⇌ 0.8 ADP + 0.9 GTP + 0.1 aGTP + 0.6 H+ + 0.2 aADP  (mitochondrion)
   Genes: Glyma.17G127400 or Glyma.05G045200

Genes: Glyma.08G164100, Glyma.15G263100, Glyma.15G102400, Glyma.10G100800, Glyma.08G237000, Glyma.03G138200, Glyma.02G182400, Glyma.19G141200, Glyma.13G210400, Glyma.17G127400, Glyma.05G045200, Glyma.03G109500, Glyma.07G115900, Glyma.05G208400, Glyma.08G015000